Phenylalanine metabolism in Sinorhizobium meliloti 1021
Subsystem of Smeli (uditakankananonononono/mega27-02-virtual-cell), a genome-scale metabolic model of Sinorhizobium meliloti 1021. It holds 5 reactions and 8 genes.
The model file names no subsystems; reactions are grouped by the subsystem or pathway that their identifiers have in BiGG, VMH, KEGG or MetaCyc, so a group may be only a fragment of its pathway.

1. Phenylacetyl-CoA oxygenase/reductase
   Hydrogen + O2 + Phenylacetyl-CoA → 1,2-Dihydroxy-1,2-dihydrophenylacetyl-CoA  (cytosol)
   Genes: SM_b21638 and SM_b21639 and SM_b21640

2. D Amino acid dehydrogenase  phe D
   FAD + H2O + D-phenylalanine + 2 H+ → FADH2 + Ammonium + Phenylpyruvate  (cytosol)
   Genes: SM_b21179

3. Phenylpyruvate:oxygen oxidoreductase (hydroxylating,decarboxylating), EC 1.13.11.27
   O2 + Phenylpyruvate → 2-Hydroxyphenylacetate + CO2  (cytosol)
   Genes: SM_b20669 or SMc03211 or SMc04130

4. L-Phenylalanine carboxy-lyase, EC 4.1.1.28, 4.1.1.53
   H+ + L-Phenylalanine → CO2 + Phenethylamine  (cytosol)
   Genes: SM_b21414

5. Phenethylamine oxidase, EC 1.4.3.21, 1.4.3.22, 1.4.3.4, 1.4.3.6
   H2O + O2 + Phenethylamine → Hydrogen peroxide + Ammonium + Phenylacetaldehyde  (cytosol)